One subsystem of AGORA2 Clostridium botulinum Ba4 str 657, a genome-scale metabolic model of Clostridium botulinum Ba4 str 657, version 2.01: 10 reactions and 19 genes.

1. 2-Hydroxybutyrate:NAD+ Oxidoreductase, EC 1.1.1.27
   2-Hydroxybutyrate + NAD+ <-> 2-Oxobutanoate + H+ + NADH  (cytosol)
   Genes: CLJ_RS09310 or WP_003360745.1
   Rhea 36374; KEGG R01000; MetaNetX MNXR94796

2. 2-Oxobutanoate formate lyase, EC 2.3.1.54
   2-Oxobutanoate + CoA -> Formate + Propanoyl-CoA  (cytosol)
   Genes: CLJ_RS18060 or CLJ_RS18225 or CLJ_RS12610
   MetaNetX MNXR3938

3. Propanoyl-CoA:acetyl-CoA C-acyltransferase
   choloyl-CoA(4-) + Propanoyl-CoA <-> 3alpha,7alpha,12alpha-trihydroxy-24-oxo-5beta-cholestan-26-oyl-CoA(4-) + CoA  (cytosol)
   Genes: CLJ_RS12830 or WP_012720962.1

4. Phosphate acetyltransferase, EC 2.3.1.8
   phosphate + Propanoyl-CoA -> CoA + Propanoyl phosphate  (cytosol)
   Genes: CLJ_RS14290 or WP_003362605.1
   MetaNetX MNXR4501

5. Propionate kinase, EC 2.7.2.1
   ADP + Propanoyl phosphate <-> ATP + Propionate  (cytosol)
   Genes: WP_003362603.1 or CLJ_RS14285
   MetaNetX MNXR4375

6. S 2 Methyl 3 oxopropanoyl CoA pyruvate carboxyltransferase
   (S)-methylmalonyl-CoA(5-) + Pyruvate <-> Oxaloacetate + Propanoyl-CoA  (cytosol)
   Genes: WP_003361664.1 or CLJ_RS18355
   MetaNetX MNXR84576

7. Malonyl CoA pyruvate carboxytransferase
   Malonyl-CoA + Pyruvate <-> Acetyl-CoA + Oxaloacetate  (cytosol)
   Genes: WP_003361664.1 or CLJ_RS18355
   MetaNetX MNXR14578

8. Acetoacetyl Coenzyme A:Acetate Coa-Transferase, EC 6.2.1.16
   Acetoacetate + ATP + CoA -> Acetoacetyl-CoA + AMP + Diphosphate  (cytosol)
   Genes: CLJ_RS14935 and unknown gene
   Rhea 16120; KEGG R01357; MetaNetX MNXR95136

9. ATP:branched-chain-fatty-acid 1-phosphotransferase
   ATP + H+ + Isobutyrate, 2-Methylpropanoate <-> 2-Methylpropanoyl phosphate + ADP  (cytosol)
   Genes: WP_003388343.1 or WP_003362653.1 or WP_003360343.1

10. 3-Oxopropanoate:NADP+ oxidoreductase (decarboxylating, CoA-acetylating)
   CoA + 3-oxopropanoate + NADP+ <-> H+ + Malonyl-CoA + NADPH  (cytosol)
   Genes: CLJ_RS17905 or WP_003357473.1
   MetaNetX MNXR8994

Genes: CLJ_RS09310, WP_003360745.1, CLJ_RS14935, WP_003388343.1, WP_003362653.1, WP_003360343.1, WP_003361664.1, CLJ_RS18355, CLJ_RS17905, WP_003357473.1, CLJ_RS18060, CLJ_RS18225, CLJ_RS12610, WP_003362603.1, CLJ_RS14285, CLJ_RS12830, WP_012720962.1, CLJ_RS14290, WP_003362605.1

Subsystem: Propanoate metabolism